ecYeastGEM_LpH (SysBioChalmers/workshops): Various types of N-glycan biosynthesis
Organism: Saccharomyces cerevisiae S288C
10 reactions and 9 genes.

1. alpha 1,2-mannosyltransferase (arm)
   beta-D-mannosyldiacetylchitobiosyldiphosphodolichol + GDP-alpha-D-mannose → pmet_r_0192  (Golgi)
   Genes: KTR4 or KTR3 or KRE2 or YUR1 or KTR2 or KTR5 or KTR1 or KTR6

2. alpha 1,2-mannosyltransferase (No1)
   pmet_r_0192 [Golgi] + 3.9179e-06 prot_P38131 [cytoplasm] → alpha-D-mannosyl-beta-D-mannosyldiacetylchitobiosyldiphosphodolichol [Golgi] + GDP [Golgi] + H+ [Golgi]
   Genes: KTR4

3. alpha 1,2-mannosyltransferase (No2)
   pmet_r_0192 [Golgi] + 3.9179e-06 prot_P38130 [cytoplasm] → alpha-D-mannosyl-beta-D-mannosyldiacetylchitobiosyldiphosphodolichol [Golgi] + GDP [Golgi] + H+ [Golgi]
   Genes: KTR3

4. alpha 1,2-mannosyltransferase (No3)
   pmet_r_0192 [Golgi] + 3.9179e-06 prot_P27809 [cytoplasm] → alpha-D-mannosyl-beta-D-mannosyldiacetylchitobiosyldiphosphodolichol [Golgi] + GDP [Golgi] + H+ [Golgi]
   Genes: KRE2

5. alpha 1,2-mannosyltransferase (No4)
   pmet_r_0192 [Golgi] + 3.9179e-06 prot_P26725 [cytoplasm] → alpha-D-mannosyl-beta-D-mannosyldiacetylchitobiosyldiphosphodolichol [Golgi] + GDP [Golgi] + H+ [Golgi]
   Genes: YUR1

6. alpha 1,2-mannosyltransferase (No5)
   pmet_r_0192 [Golgi] + 3.9179e-06 prot_P33550 [cytoplasm] → alpha-D-mannosyl-beta-D-mannosyldiacetylchitobiosyldiphosphodolichol [Golgi] + GDP [Golgi] + H+ [Golgi]
   Genes: KTR2

7. alpha 1,2-mannosyltransferase (No6)
   pmet_r_0192 [Golgi] + 3.9179e-06 prot_P53966 [cytoplasm] → alpha-D-mannosyl-beta-D-mannosyldiacetylchitobiosyldiphosphodolichol [Golgi] + GDP [Golgi] + H+ [Golgi]
   Genes: KTR5

8. alpha 1,2-mannosyltransferase (No7)
   pmet_r_0192 [Golgi] + 3.9179e-06 prot_P27810 [cytoplasm] → alpha-D-mannosyl-beta-D-mannosyldiacetylchitobiosyldiphosphodolichol [Golgi] + GDP [Golgi] + H+ [Golgi]
   Genes: KTR1

9. alpha 1,2-mannosyltransferase (No8)
   pmet_r_0192 [Golgi] + 3.9179e-06 prot_P54070 [cytoplasm] → alpha-D-mannosyl-beta-D-mannosyldiacetylchitobiosyldiphosphodolichol [Golgi] + GDP [Golgi] + H+ [Golgi]
   Genes: KTR6

10. beta-1,4 mannosyltransferase (No1)
   GDP-alpha-D-mannose + N,N'-diacetylchitobiosyldiphosphodolichol + 3.9179e-06 prot_P16661 → beta-D-mannosyldiacetylchitobiosyldiphosphodolichol + GDP  (cytoplasm)
   Genes: ALG1

Genes: KTR4, KTR3, KRE2, YUR1, KTR2, KTR5, KTR1, KTR6, ALG1